AGORA2 Yersinia pseudotuberculosis PB1: N-glycan degradation
Organism: Yersinia pseudotuberculosis PB1
7 reactions and 12 genes.

- CMP-N-acetyl-beta-neuraminate(2-) + alpha-N-acetylneuraminosyl-(2->3)-beta-D-galactosyl-(1->4)-beta-D-glucosylceramide(1-) <=> CMP + GD3 + proton in the cytosol. CMP-N-acetylneuraminate:alpha-N-acetylneuraminyl-2,3-beta-D-galactoside alpha-2,8-N-acetylneuraminyltransferase, encoded by ispA or BZ16_RS02030.
- alpha-N-Acetylneuraminyl-2,3-beta-D-galactosyl-R + CMP-N-acetyl-beta-neuraminate(2-) <=> alpha-N-Acetylneuraminyl-2,8-alpha-N-acetylneuraminyl-2,3-beta-D- galactosyl-R + CMP + proton in the cytosol. CMP-N-acetylneuraminate:alpha-N-acetylneuraminyl-2,3-beta-D-galactoside alpha-2,8-N-acetylneuraminyltransferase, encoded by ispA or BZ16_RS02030.
- N-acetylneuraminate + GT1b <=> GQ1 + Water in the cytosol. Acylneuraminyl hydrolase, encoded by BZ16_RS02635 or WP_012414038.1 or BZ16_RS15180.
- N-acetylneuraminate + D-galactosyl-N-acylsphingosine + proton <=> N-Acetylneuraminyl-Galactosylceramide + Water in the cytosol. Acylneuraminyl hydrolase, encoded by BZ16_RS02635 or BZ16_RS15180 or WP_012414038.1.
- Dolichyl phosphate D-mannose, human liver homolog + 10 Water <=> dolichyl phosphate(2-) + 10 proton + 10 D-Mannose in the cytosol. Dolichyl-beta-D-mannosyl-phosphate dolichylphosphohydrolase, encoded by WP_012414119.1.
- ganglioside GM1 + Water <=> N-Acetyl-D-galactosaminyl-1,4-beta-N-acetylneuraminyl-2,3-alpha-D- galactosyl-1,4-beta-D-glucosylceramide + D-Galactose in the cytosol. D-Galactosyl-N-acetyl-D-galactosaminyl-(N-acetylneuraminyl)-D- galactosyl-D-glucosylceramide galactohydrolase, encoded by BZ16_RS13150 or EL213_RS04380 or EL213_RS08060 or BZ16_RS09535.
- D-Galactosyl-1,4-beta-D-glucosyl-R + UDP-D-galactose(2-) <=> D-Galactosyl-1,3-beta-D-galactosyl-1,4-beta-D-glucosyl-R + proton + UDP in the cytosol. UDP-alpha-D-galactose:D-galactosyl-(1->4)-beta-D-glucosyl-R 3-beta-galactosyltransferase, encoded by BZ16_RS12585 or lpxB.

Genes: ispA, BZ16_RS02030, BZ16_RS02635, WP_012414038.1, BZ16_RS15180, WP_012414119.1, BZ16_RS13150, EL213_RS04380, EL213_RS08060, BZ16_RS09535, BZ16_RS12585, lpxB